A KEGG organism pathway
Organism: Pantoea vagans FDAARGOS_160 (Prokaryotes > Bacteria > Enterobacteria > Pantoea)
Derived from the reference map by orthology, which does not show that the pathway is active here.

Genes:
  AL522_08720: DNA polymerase III subunit theta [K02345; EC 2.7.7.7]
  AL522_00435: DNA polymerase III subunit theta [K02345; EC 2.7.7.7]
  AL522_15380: DNA polymerase III subunit theta [K02345; EC 2.7.7.7]
  AL522_08170: DNA polymerase III subunit epsilon [K02342; EC 2.7.7.7]
  AL522_08035: DNA polymerase III subunit alpha [K02337; EC 2.7.7.7]
  AL522_09385: DNA polymerase III subunit gamma/tau [K02343; EC 2.7.7.7]
  AL522_11845: DNA polymerase III subunit delta' [K02341; EC 2.7.7.7]
  AL522_09800: DNA polymerase III subunit delta [K02340; EC 2.7.7.7]
  AL522_07160: DNA polymerase III subunit psi [K02344; EC 2.7.7.7]
  AL522_06725: DNA polymerase III subunit chi [K02339; EC 2.7.7.7]
  AL522_04690: DNA polymerase III subunit beta [K02338; EC 2.7.7.7]
  AL522_05735: replicative DNA helicase DnaB [K02314; EC 5.6.2.3]
  AL522_20480: DNA primase [K02316; EC 2.7.7.101]
  AL522_08750: single-stranded DNA-binding protein [K03111]
  AL522_05775: single-stranded DNA-binding protein SSB1 [K03111]
  AL522_08165: ribonuclease HI [K03469; EC 3.1.26.4]
  AL522_08030: ribonuclease HII [K03470; EC 3.1.26.4]
  AL522_04285: DNA polymerase I [K02335; EC 2.7.7.7]
  AL522_04190: NAD-dependent DNA ligase LigB [K01972; EC 6.5.1.2]
  ligA (AL522_18065): NAD-dependent DNA ligase LigA [K01972; EC 6.5.1.2]

This pathway is DNA replication - Pantoea vagans FDAARGOS_160.
KEGG pathway pagg03030
Class: Genetic Information Processing > Replication and repair

A complex network of interacting proteins and enzymes is required for DNA replication. Generally, DNA replication follows a multistep enzymatic pathway. At the DNA replication fork, a DNA helicase (DnaB or MCM complex) precedes the DNA synthetic machinery and unwinds the duplex parental DNA in cooperation with the SSB or RPA. On the leading strand, replication occurs continuously in a 5 to 3 direction, whereas on the lagging strand, DNA replication occurs discontinuously by synthesis and joining of short Okazaki fragments. In prokaryotes, the leading strand replication apparatus consists of a DNA polymerase (pol III core), a sliding clamp (beta), and a clamp loader (gamma delta complex). The DNA primase (DnaG) is needed to form RNA primers. Normally, during replication of the lagging-strand DNA template, an RNA primer is removed either by an RNase H or by the 5 to 3 exonuclease activity of DNA pol I, and the DNA ligase joins the Okazaki fragments. In eukaryotes, three DNA polymerases (alpha, delta, and epsilon) have been identified. DNA primase forms a permanent complex with DNA polymerase alpha. PCNA and RFC function as a clamp and a clamp loader. FEN 1 and RNase H1 remove the RNA from the Okazaki fragments and DNA ligase I joins the DNA.
